A KEGG organism pathway
Organism: Halobacterium salinarum NRC-1 (Prokaryotes > Archaea > Methanobacteriota > Halobacterium)
Derived from the reference map by orthology, which does not show that the pathway is active here.

## Reaction sequence 1
Step 1: Oxaloacetate + Acetyl-CoA => Citrate. Citrate + CoA <=> Acetyl-CoA + H2O + Oxaloacetate (R00351, EC 2.3.3.5). Catalysed by 2-methylcitrate synthase: citZ (VNG_2102G).
Step 2: Citrate => Isocitrate. Citrate <=> cis-Aconitate + H2O (R01325, EC 4.2.1.3). Catalysed by aconitate hydratase A / 2-methylisocitrate dehydratase: can (VNG_2574G). Then: Isocitrate <=> cis-Aconitate + H2O (R01900, EC 4.2.1.3). Catalysed by aconitate hydratase A / 2-methylisocitrate dehydratase: can. Alternatively: Citrate <=> Isocitrate (R01324, EC 4.2.1.3). Catalysed by aconitate hydratase A / 2-methylisocitrate dehydratase: can.
Step 3: Isocitrate => 2-Oxoglutarate. Isocitrate + NADP+ <=> Oxalosuccinate + NADPH + H+ (R01899, EC 1.1.1.42). Catalysed by isocitrate dehydrogenase: icd (VNG_1873G). Then: Oxalosuccinate <=> 2-Oxoglutarate + CO2 (R00268, EC 1.1.1.42). Catalysed by isocitrate dehydrogenase: icd. Alternatively: Isocitrate + NADP+ <=> 2-Oxoglutarate + CO2 + NADPH + H+ (R00267, EC 1.1.1.42). Catalysed by isocitrate dehydrogenase: icd.

## Reaction sequence 2 (genes listed for only part of it)
Step 1: L-Aspartate => 4-Phospho-L-aspartate. ATP + L-Aspartate <=> ADP + 4-Phospho-L-aspartate (R00480, EC 2.7.2.4). Catalysed by aspartate kinase: lysC (VNG_2374G).
Step 2: 4-Phospho-L-aspartate => L-Aspartate 4-semialdehyde. L-Aspartate 4-semialdehyde + Orthophosphate + NADP+ <=> 4-Phospho-L-aspartate + NADPH + H+ (R02291, EC 1.2.1.11). Catalysed by aspartate-semialdehyde dehydrogenase: asd (VNG_1435G).
Step 3: L-Aspartate 4-semialdehyde => L-2,4-Diaminobutanoate. L-Glutamate + L-Aspartate 4-semialdehyde <=> 2-Oxoglutarate + L-2,4-Diaminobutanoate (R06977, EC 2.6.1.76). Catalysed by diaminobutyrate-2-oxoglutarate transaminase: gabT (VNG_6210G).
Step 4: L-2,4-Diaminobutanoate => N(gamma)-Acetyldiaminobutyrate. Reaction R06978. No gene is listed for this step.
Step 5: N(gamma)-Acetyldiaminobutyrate => Ectoine. Reaction R06979. No gene is listed for this step.

## Further reactions
3-Methyl-2-oxobutanoic acid <=> L-Valine. L-Valine + 2-Oxoglutarate <=> 3-Methyl-2-oxobutanoic acid + L-Glutamate (R01214, EC 2.6.1.42). Catalysed by branched-chain amino acid aminotransferase: ilvE1 (VNG_0387G), ilvE2 (VNG_2122G).
(S)-3-Methyl-2-oxopentanoic acid <=> L-Isoleucine. L-Isoleucine + 2-Oxoglutarate <=> (S)-3-Methyl-2-oxopentanoic acid + L-Glutamate (R02199, EC 2.6.1.42). Catalysed by branched-chain amino acid aminotransferase: ilvE1, ilvE2.
Links 2-Oxoglutarate + L-Phenylalanine and L-Glutamate + Phenylpyruvate. L-Phenylalanine + 2-Oxoglutarate <=> Phenylpyruvate + L-Glutamate (R00694, EC 2.6.1.1). Catalysed by aspartate aminotransferase: aspB1 (VNG_0502G), aspB2 (VNG_0629G).
Links 2-Oxoglutarate + L-Tyrosine and L-Glutamate + 3-(4-Hydroxyphenyl)pyruvate. L-Tyrosine + 2-Oxoglutarate <=> 3-(4-Hydroxyphenyl)pyruvate + L-Glutamate (R00734, EC 2.6.1.1). Catalysed by aspartate aminotransferase: aspB1, aspB2.
2-Oxoglutarate => Succinyl-CoA. 2 Reduced ferredoxin + Succinyl-CoA + CO2 + 2 H+ <=> 2 Oxidized ferredoxin + 2-Oxoglutarate + CoA (R01197, EC 1.2.7.11, 1.2.7.3). Catalysed by 2-oxoglutarate/2-oxoacid ferredoxin oxidoreductase subunit alpha: porA (VNG_0474G); 2-oxoglutarate/2-oxoacid ferredoxin oxidoreductase subunit beta: porB (VNG_0473G).
2-Oxoglutarate => Succinyl-CoA. 2-Oxoglutarate + CoA + NAD+ <=> Succinyl-CoA + CO2 + NADH + H+ (R08549, EC 1.2.1.105). Catalysed by dihydrolipoyl dehydrogenase: lpdA (VNG_2220G).
2-Oxoadipate => Glutaryl-CoA. 2-Oxoadipate + CoA + NAD+ <=> Glutaryl-CoA + CO2 + NADH + H+ (R01933, EC 1.2.1.-). Catalysed by dihydrolipoyl dehydrogenase: lpdA.
Pyruvate => Acetyl-CoA. Pyruvate + CoA + NAD+ <=> Acetyl-CoA + CO2 + NADH + H+ (R00209, EC 1.2.1.104). Catalysed by pyruvate dehydrogenase E1 component subunit alpha: pdhA1 (VNG_1926G), pdhA2 (VNG_2217G); pyruvate dehydrogenase E1 component subunit beta: pdhB (VNG_2218G); dihydrolipoyl dehydrogenase: lpdA; pyruvate dehydrogenase E2 component (dihydrolipoyllysine-residue acetyltransferase): dsa (VNG_2219G).
Pyruvate => Acetyl-CoA. 2 Reduced ferredoxin + Acetyl-CoA + CO2 + 2 H+ <=> 2 Oxidized ferredoxin + Pyruvate + CoA (R01196, EC 1.2.7.1, 1.2.7.11). Catalysed by pyruvate ferredoxin oxidoreductase alpha subunit: korA (VNG_1128G); pyruvate ferredoxin oxidoreductase beta subunit: korB (VNG_1125G); 2-oxoglutarate/2-oxoacid ferredoxin oxidoreductase subunit alpha: porA; 2-oxoglutarate/2-oxoacid ferredoxin oxidoreductase subunit beta: porB.
3-Methyl-2-oxobutanoic acid => 2-Methylpropanoyl-CoA. 3-Methyl-2-oxobutanoic acid + CoA + NAD+ <=> 2-Methylpropanoyl-CoA + CO2 + NADH + H+ (R01210, EC 1.2.1.25). Catalysed by dihydrolipoyl dehydrogenase: lpdA.
2-Oxobutanoate => Propanoyl-CoA. 2 Oxidized ferredoxin + 2-Oxobutanoate + CoA <=> 2 Reduced ferredoxin + Propanoyl-CoA + CO2 + 2 H+ (R01199, EC 1.2.7.1). Catalysed by pyruvate ferredoxin oxidoreductase alpha subunit: korA; pyruvate ferredoxin oxidoreductase beta subunit: korB.
2-Oxobutanoate <=> (S)-2-Aminobutanoate. (S)-2-Aminobutanoate + 2-Oxoglutarate <=> 2-Oxobutanoate + L-Glutamate (R10991, EC 2.6.1.42). Catalysed by branched-chain amino acid aminotransferase: ilvE1, ilvE2.
(S)-3-Methyl-2-oxopentanoic acid => (S)-2-Methylbutanoyl-CoA. (S)-3-Methyl-2-oxopentanoic acid + CoA + NAD+ <=> (S)-2-Methylbutanoyl-CoA + CO2 + NADH + H+ (R03171, EC 1.2.1.25). Catalysed by dihydrolipoyl dehydrogenase: lpdA.
Oxaloacetate <=> L-Aspartate. L-Aspartate + 2-Oxoglutarate <=> Oxaloacetate + L-Glutamate (R00355, EC 2.6.1.1). Catalysed by aspartate aminotransferase: aspB1, aspB2.
4-Methyl-2-oxopentanoate <=> L-Leucine. L-Leucine + 2-Oxoglutarate <=> 4-Methyl-2-oxopentanoate + L-Glutamate (R01090, EC 2.6.1.42). Catalysed by branched-chain amino acid aminotransferase: ilvE1, ilvE2.
4-Methyl-2-oxopentanoate => 3-Methylbutanoyl-CoA. 4-Methyl-2-oxopentanoate + CoA + NAD+ <=> 3-Methylbutanoyl-CoA + CO2 + NADH + H+ (R01651, EC 1.2.1.25). Catalysed by dihydrolipoyl dehydrogenase: lpdA.
Links 2-Oxo-5-methylthiopentanoic acid and Homomethionine. 2-Oxo-5-methylthiopentanoic acid + L-Amino acid <=> Homomethionine + 2-Oxo acid (R08622, EC 2.6.1.-). Catalysed by branched-chain amino acid aminotransferase: ilvE1, ilvE2.
Links 2-Oxo-6-methylthiohexanoic acid and Dihomomethionine. 2-Oxo-6-methylthiohexanoic acid + L-Amino acid <=> Dihomomethionine + 2-Oxo acid (R08626, EC 2.6.1.-). Catalysed by branched-chain amino acid aminotransferase: ilvE1, ilvE2.

This pathway is 2-Oxocarboxylic acid metabolism - Halobacterium salinarum NRC-1.
KEGG pathway hal01210
Class: Pathway map

## Modules complete in this genome
Citrate cycle, first carbon oxidation, oxaloacetate => 2-oxoglutarate (M00010)
Citrate cycle, second carbon oxidation, 2-oxoglutarate => oxaloacetate (M00011)
Pyruvate oxidation, pyruvate => acetyl-CoA (M00307)
